AGORA2 Enterococcus faecalis TX1337RF: Alanine and aspartate metabolism
Organism: Enterococcus faecalis TX1337RF
6 reactions and 7 genes.

reaction | equation | compartment | EC | gene rule | PMID
ALAR: Alanine Racemase | L-alanine <-> D-alanine | cytosol | 5.1.1.1 | 1134802.3.388.peg | -
ALAALA: D-alanine--D-alanine ligase (EC 6.3.2.4) | 2 D-alanine + ATP -> ADP + D-Alanyl-D-alanine + proton + hydrogenphosphate | cytosol | 6.3.2.4 | - | -
ARGSL: Argininosuccinate Lyase | N(omega)-(L-Arginino)succinate <-> L-arginine + Fumarate | cytosol | 4.3.2.1 | 1134802.3.2554_25.peg | -
ASNS1: Asparagine Synthase (Glutamine-Hydrolysing) | L-aspartate + ATP + L-glutamine + Water -> AMP + L-asparagine + L-glutamate + proton + Diphosphate | cytosol | 6.3.5.4 | 1134802.3.2444_11.peg | -
r0127: L-Asparagine Amidohydrolase / Cyanoamino Acid Metabolism / Nitrogen Metabolism Ec:3.5.1.1 Ec:3.5.1.38 | L-asparagine + Water -> L-aspartate + Ammonium | cytosol | 3.5.1.38 | 1134802.3.558_15.peg | -
ASPTA: Aspartate Transaminase | 2-Oxoglutarate + L-aspartate <-> L-glutamate + Oxaloacetate | cytosol | 2.6.1.1 | 1134802.3.1415.peg or 1134802.3.2360.peg or 1134802.3.99.peg | -